A KEGG organism pathway
Organism: Helicobacter pylori Lithuania75 (Prokaryotes > Bacteria > Campylobacterota > Helicobacter)
Derived from the reference map by orthology, which does not show that the pathway is active here.

Reactions:
L-Aspartate => 4-Phospho-L-aspartate. ATP + L-Aspartate <=> ADP + 4-Phospho-L-aspartate (R00480, EC 2.7.2.4). Catalysed by aspartate kinase: HPLT_06150.
Pyruvate + L-Aspartate 4-semialdehyde => (2S,4S)-4-Hydroxy-2,3,4,5-tetrahydrodipicolinate. L-Aspartate 4-semialdehyde + Pyruvate <=> (2S,4S)-4-Hydroxy-2,3,4,5-tetrahydrodipicolinate + H2O (R10147, EC 4.3.3.7). Catalysed by 4-hydroxy-tetrahydrodipicolinate synthase: HPLT_02235.
(2S,4S)-4-Hydroxy-2,3,4,5-tetrahydrodipicolinate => 2,3,4,5-Tetrahydrodipicolinate. 2,3,4,5-Tetrahydrodipicolinate + NAD+ + H2O <=> (2S,4S)-4-Hydroxy-2,3,4,5-tetrahydrodipicolinate + NADH + H+ (R04198, EC 1.17.1.8). Catalysed by 4-hydroxy-tetrahydrodipicolinate reductase: HPLT_02520.
(2S,4S)-4-Hydroxy-2,3,4,5-tetrahydrodipicolinate => 2,3,4,5-Tetrahydrodipicolinate. 2,3,4,5-Tetrahydrodipicolinate + NADP+ + H2O <=> (2S,4S)-4-Hydroxy-2,3,4,5-tetrahydrodipicolinate + NADPH + H+ (R04199, EC 1.17.1.8). Catalysed by 4-hydroxy-tetrahydrodipicolinate reductase: HPLT_02520.

Other genes on the map:
HPLT_05940: aspartate-semialdehyde dehydrogenase [K00133; EC 1.2.1.11]

Name of this pathway: Monobactam biosynthesis - Helicobacter pylori Lithuania75
KEGG pathway hph00261
Class: Metabolism > Biosynthesis of other secondary metabolites
